KBase model GCF_000144645.1: genome-scale metabolic model of Thermosediminibacter oceani DSM 16646

The model has 900 reactions, 848 metabolites and 533 genes. Metabolites by compartment: cytosol 762, extracellular space 86.
The model file names no subsystems; reactions are grouped by the subsystem or pathway that their identifiers have in BiGG, VMH, KEGG or MetaCyc, so a group may be only a fragment of its pathway.

Subsystems (reactions, genes):
- Reactions with no subsystem: 190, 146
- Exchange and demand reactions: 87, 0
- Transport: 48, 32
- Purine metabolism: 47, 29
- Glycerophospholipid metabolism: 41, 8
- Pyrimidine metabolism: 40, 24
- Porphyrin and chlorophyll metabolism: 35, 22
- Transport, Inner Membrane: 31, 43
- Fatty acid biosynthesis: 19, 6
- Cysteine and methionine metabolism: 17, 15
- Glycolysis / Gluconeogenesis: 15, 21
- Glycine, serine and threonine metabolism: 13, 14
- Arginine and proline metabolism: 13, 13
- Pantothenate and CoA biosynthesis: 12, 5
- Alanine, aspartate and glutamate metabolism: 12, 10
- Pentose phosphate pathway: 12, 11
- Valine, leucine and isoleucine degradation: 12, 7
- Folate biosynthesis: 11, 4
- Nicotinate and nicotinamide metabolism: 11, 8
- Phenylalanine, tyrosine and tryptophan biosynthesis: 11, 6
- Ubiquinone and other terpenoid-quinone biosynthesis: 11, 4
- Terpenoid backbone biosynthesis: 10, 10
- Amino sugar and nucleotide sugar metabolism: 10, 9
- Riboflavin metabolism: 9, 5
- One carbon pool by folate: 8, 7
- Peptidoglycan biosynthesis: 7, 4
- Thiamine metabolism: 7, 4
- Inorganic Ion Transport and Metabolism: 7, 13
- Pyruvate metabolism: 7, 8
- Fructose and mannose metabolism: 6, 7
- Histidine metabolism: 6, 6
- Tryptophan metabolism: 6, 3
- Lysine biosynthesis: 6, 3
- Cofactor and Prosthetic Group Biosynthesis: 6, 6
- Vitamin B6 metabolism: 5, 5
- Glyoxylate and dicarboxylate metabolism: 5, 4
- Oxidative Phosphorylation: 4, 3
- Propanoate metabolism: 4, 5
- Starch and sucrose metabolism: 4, 3
- Valine, leucine and isoleucine biosynthesis: 4, 2
- Pentose and glucuronate interconversions: 3, 4
- Methane metabolism: 3, 4
- Phenylalanine metabolism: 3, 3
- Transport, Vacuolar: 3, 4
- D-Alanine metabolism: 3, 3
- Galactose metabolism: 3, 5
- D-Glutamine and D-glutamate metabolism: 3, 3
- Lysine degradation: 2, 1
- Glycerolipid metabolism: 2, 3
- Taurine and hypotaurine metabolism: 2, 2
- Carbon fixation in photosynthetic organisms: 2, 4
- Streptomycin biosynthesis: 2, 2
- Citrate cycle (TCA cycle): 2, 3
- superpathway of chorismate metabolism: 2, 1
- Alternate Carbon Metabolism: 2, 3
- Glutathione metabolism: 2, 4
- adenosylcobalamin biosynthesis II (aerobic): 2, 1
- Transport, extracellular: 2, 1
- Butanoate metabolism: 2, 3
- beta-Alanine metabolism: 2, 0
- Valine, leucine, and isoleucine metabolism: 2, 0
- Fatty Acid Degradation: 2, 0
- S-adenosyl-L-methionine cycle I: 1, 1
- (aminomethyl)phosphonate degradation: 1, 1
- Methionine Metabolism: 1, 1
- Cysteine Metabolism: 1, 1
- poly(ribitol phosphate) wall teichoic acid biosynthesis I (B. subtilis): 1, 1
- Teichoic acid biosynthesis: 1, 3
- superpathway of phospholipid biosynthesis I (bacteria): 1, 2
- Peptidoglycan Metabolism: 1, 1
- Aminobenzoate degradation: 1, 1
- Naphthalene degradation: 1, 3
- superoxide radicals degradation: 1, 1
- Oxidoreduction of electron transfer metabolites: 1, 2
- rubber biosynthesis: 1, 1
- heterolactic fermentation: 1, 1
- ATP biosynthesis: 1, 4
- Carbohydrates and related molecules: 1, 2
- aerobic respiration I (cytochrome c): 1, 1
- acetoin degradation: 1, 6
- ophiobolin F biosynthesis: 1, 3
- Quinone Biosynthesis: 1, 3
- Selenocompound metabolism: 1, 1
- Central Metabolism: 1, 8
- Channel-type facilitator: 1, 3
- Styrene degradation: 1, 1
- Biosynthesis of siderophore group nonribosomal peptides: 1, 3
- Nucleotide Metabolism: 1, 1
- Transport, Outer Membrane Porin: 1, 1
- sedoheptulose bisphosphate bypass: 1, 1
- Transport, periplasmatic: 1, 6
- Xylene degradation: 1, 1
- Citric Acid Cycle: 1, 0
- Synthesis and degradation of ketone bodies: 1, 0
- enterobacterial common antigen biosynthesis: 1, 0
- L-lysine biosynthesis I: 1, 0
- superpathway of branched chain amino acid biosynthesis: 1, 0
- Nitrogen metabolism: 1, 0
- Fatty Acid Metabolism: 1, 0
- Toluene degradation: 1, 0
- L-proline biosynthesis II (from arginine): 1, 0
- Threonine and Lysine Metabolism: 1, 0

Biomass reaction GramPositiveBiomass auto biomass: 41.2914 ATP + 0.00793966 NAD + 0.00793966 NADP + 0.00793966 CoA + 0.00793966 FAD + 0.00793966 Pyridoxal phosphate + 0.00793966 S-Adenosyl-L-methionine + 0.261005 L-Glutamate + 0.00793966 Heme + 0.00793966 Mn2+ + 0.409331 Glycine + 0.00793966 Zn2+ + 0.267561 L-Alanine + 0.0424026 GTP + 0.323695 L-Lysine + 0.148326 L-Aspartate + 0.00793966 GSH + 0.00793966 Sulfate + 0.193398 L-Arginine + 0.0261242 CTP + 0.261005 L-Glutamine + 0.216753 L-Serine + 0.00793966 TPP + 0.00793966 Cu2+ + 0.113498 L-Methionine + 0.0282247 UTP + 0.00793966 Ca2+ + 0.0544956 L-Tryptophan + 0.176189 L-Phenylalanine + 41.257 H+ + 0.11104 L-Tyrosine + 0.056954 L-Cysteine + 0.00793966 Tetrahydrofolate + 0.00793966 Cl- + 0.34746 L-Leucine + 0.0142971 dATP + 0.00793966 Putrescine + 0.0819482 L-Histidine + 0.161028 L-Proline + 0.148326 L-Asparagine + 0.00793966 Co2+ + 0.307716 L-Valine + 0.186842 L-Threonine + 0.00793966 Calomide + 0.00793966 10-Formyltetrahydrofolate + 0.00793966 K+ + 0.00793966 Riboflavin + 0.0125772 dGTP + 0.00793966 Mg + 0.00793966 Spermidine + 0.270429 L-Isoleucine + 0.00793966 5-Methyltetrahydrofolate + 0.0125772 dCTP + 0.0142971 TTP + 0.00793966 Siroheme + 0.00180606 Bactoprenyl diphosphate + 0.00793966 Fe2+ + 0.00793966 fe3 + 0.00180606 tcam + 0.00793966 ACP + 0.00793966 2-Demethylmenaquinone 8 + 0.00793966 Menaquinone 8 + 0.00858713 phosphatidylethanolamine dioctadecanoyl + 0.00858713 Phosphatidylglycerol dioctadecanoyl + 0.00793966 Ubiquinone-8 + 0.00180606 Peptidoglycan polymer (n subunits) + 0.00180606 glycerol teichoic acid (n=45), linked, unsubstituted + 0.00180606 glycerol teichoic acid (n=45), linked, D-ala substituted + 0.00180606 glycerol teichoic acid (n=45), linked, glucose substituted + 0.00858713 Diisoheptadecanoylphosphatidylethanolamine + 0.00858713 Dianteisoheptadecanoylphosphatidylethanolamine + 0.00858713 Diisoheptadecanoylphosphatidylglycerol + 0.00858713 Dianteisoheptadecanoylphosphatidylglycerol + 0.00180606 Stearoyllipoteichoic acid (n=24), linked, unsubstituted + 0.00180606 Isoheptadecanoyllipoteichoic acid (n=24), linked, unsubstituted + 0.00180606 Anteisoheptadecanoyllipoteichoic acid (n=24), linked, unsubstituted + 0.00180606 Stearoyllipoteichoic acid (n=24), linked, glucose substituted + 0.00180606 Isoheptadecanoyllipoteichoic acid (n=24), linked, glucose substituted + 0.00180606 Anteisoheptadecanoyllipoteichoic acid (n=24), linked, glucose substituted + 0.00180606 Stearoyllipoteichoic acid (n=24), linked, N-acetyl-D-glucosamine + 0.00180606 Isoheptadecanoyllipoteichoic acid (n=24), linked, N-acetyl-D-glucosamine + 0.00180606 Anteisoheptadecanoyllipoteichoic acid (n=24), linked, N-acetyl-D-glucosamine + 0.00180606 Stearoyllipoteichoic acid (n=24), linked, D-alanine substituted + 0.00180606 Isoheptadecanoyllipoteichoic acid (n=24), linked, D-alanine substituted + 0.00180606 Anteisoheptadecanoyllipoteichoic acid (n=24), linked, D-alanine substituted + 0.00858713 Stearoylcardiolipin (B. subtilis) + 0.00858713 Isoheptadecanoylcardiolipin (B. subtilis) + 0.00858713 Anteisoheptadecanoylcardiolipin (B. subtilis) + Protein biosynthesis + DNA replication + RNA transcription => 45.354 H2O + 41.257 ADP + 41.2491 Phosphate + 0.184895 PPi + 0.00793966 Dimethylbenzimidazole + 0.00793966 Cobinamide + Biomass + 0.00793966 apo-ACP + 0.00722423 Peptidoglycan polymer (n-1 subunits)